Nucleotide salvage pathway in Escherichia coli TW06591
Subsystem of AGORA2 Escherichia coli TW06591, a genome-scale metabolic model of Escherichia coli TW06591, version 2.01. It holds 4 reactions and 4 genes.

1. Adenine Phosphoribosyltransferase, EC 2.4.2.7, 2.4.2.8
   Adenine + 5-Phospho-alpha-D-ribose 1-diphosphate → AMP + Diphosphate  (cytosol)
   Genes: ECTW06591_RS23835

2. Guanine Phosphoribosyltransferase, EC 2.4.2.22, 2.4.2.7, 2.4.2.8
   Guanine + 5-Phospho-alpha-D-ribose 1-diphosphate → GMP + Diphosphate  (cytosol)
   Genes: ECTW06591_RS00740 or ECTW06591_RS24940

3. Hypoxanthine Phosphoribosyltransferase (Hypoxanthine), EC 2.4.2.8
   Hypoxanthine + 5-Phospho-alpha-D-ribose 1-diphosphate → IMP + Diphosphate  (cytosol)
   Genes: ECTW06591_RS00740

4. uracil phosphoribosyltransferase, EC 2.4.2.9
   5-Phospho-alpha-D-ribose 1-diphosphate + uracil → Diphosphate + UMP  (cytosol)
   Genes: unknown gene and ECTW06591_RS10955

Genes: ECTW06591_RS23835, ECTW06591_RS00740, ECTW06591_RS24940, ECTW06591_RS10955